One subsystem of ecModel_batch (SysBioChalmers/EnzymeConstrained_humanModels), a genome-scale metabolic model of Homo sapiens: 3318 reactions and 3 genes (part 6 of 12).

reaction | equation | compartment | EC | gene rule | PMID
Exchange of Docosatetraenoyl Ethanolamide (22:4, Delta 7, 10, 13, 16) (reversible) | Docosatetraenoyl Ethanolamide (22:4, Delta 7, 10, 13, 16) [boundary] => Docosatetraenoyl Ethanolamide (22:4, Delta 7, 10, 13, 16) [extracellular] | several | - | - | -
Exchange of Dodecanedioic Acid | Dodecanedioic Acid [extracellular] => Dodecanedioic Acid [boundary] | several | - | - | -
Exchange of Dodecanedioic Acid (reversible) | Dodecanedioic Acid [boundary] => Dodecanedioic Acid [extracellular] | several | - | - | -
Exchange of Elaidic Carnitine | (9E)-octadecenoylcarnitine [extracellular] => (9E)-octadecenoylcarnitine [boundary] | several | - | - | -
Exchange of Elaidic Carnitine (reversible) | (9E)-octadecenoylcarnitine [boundary] => (9E)-octadecenoylcarnitine [extracellular] | several | - | - | -
Exchange of N-Formimidoyl-L-Glutamate | N-formimino-L-glutamate [extracellular] => N-formimino-L-glutamate [boundary] | several | - | - | -
Exchange of N-Formimidoyl-L-Glutamate (reversible) | N-formimino-L-glutamate [boundary] => N-formimino-L-glutamate [extracellular] | several | - | - | -
Exchange of Methylmalonate | methylmalonate [extracellular] => methylmalonate [boundary] | several | - | - | -
Exchange of Methylmalonate (reversible) | methylmalonate [boundary] => methylmalonate [extracellular] | several | - | - | -
Exchange of Heptadecanoyl Thanolamide (C17:0) | Heptadecanoyl Thanolamide (C17:0) [extracellular] => Heptadecanoyl Thanolamide (C17:0) [boundary] | several | - | - | -
Exchange of Heptadecanoyl Thanolamide (C17:0) (reversible) | Heptadecanoyl Thanolamide (C17:0) [boundary] => Heptadecanoyl Thanolamide (C17:0) [extracellular] | several | - | - | -
Exchange of Hexadecenoyl Ethanolamide, C16:1-Ethanolamide (Delta 9) | Hexadecenoyl Ethanolamide, C16:1-Ethanolamide (Delta 9) [extracellular] => Hexadecenoyl Ethanolamide, C16:1-Ethanolamide (Delta 9) [boundary] | several | - | - | -
Exchange of Hexadecenoyl Ethanolamide, C16:1-Ethanolamide (Delta 9) (reversible) | Hexadecenoyl Ethanolamide, C16:1-Ethanolamide (Delta 9) [boundary] => Hexadecenoyl Ethanolamide, C16:1-Ethanolamide (Delta 9) [extracellular] | several | - | - | -
Exchange of Hexadecanediocacid | Hexadecanediocacid [extracellular] => Hexadecanediocacid [boundary] | several | - | - | -
Exchange of Hexadecanediocacid (reversible) | Hexadecanediocacid [boundary] => Hexadecanediocacid [extracellular] | several | - | - | -
Exchange of Homogentisate | homogentisate [extracellular] => homogentisate [boundary] | several | - | - | -
Exchange of Homogentisate (reversible) | homogentisate [boundary] => homogentisate [extracellular] | several | - | - | -
Exchange of Homocarnosine | Homocarnosine [extracellular] => Homocarnosine [boundary] | several | - | - | -
Exchange of Homocarnosine (reversible) | Homocarnosine [boundary] => Homocarnosine [extracellular] | several | - | - | -
Exchange of Homocitrulline | Homocitrulline [extracellular] => Homocitrulline [boundary] | several | - | - | -
Exchange of Homocitrulline (reversible) | Homocitrulline [boundary] => Homocitrulline [extracellular] | several | - | - | -
Exchange of Hexanoate | hexanoyl-CoA [extracellular] => hexanoyl-CoA [boundary] | several | - | - | -
Exchange of Hexanoate (reversible) | hexanoyl-CoA [boundary] => hexanoyl-CoA [extracellular] | several | - | - | -
Exchange of W-Carboxy Leukotriene B4 | 20-COOH-LTB4 [extracellular] => 20-COOH-LTB4 [boundary] | several | - | - | -
Exchange of W-Carboxy Leukotriene B4 (reversible) | 20-COOH-LTB4 [boundary] => 20-COOH-LTB4 [extracellular] | several | - | - | -
Exchnage for W-Hydroxyl Leukotriene B4 | 20-OH-LTB4 [extracellular] => 20-OH-LTB4 [boundary] | several | - | - | -
Exchnage for W-Hydroxyl Leukotriene B4 (reversible) | 20-OH-LTB4 [boundary] => 20-OH-LTB4 [extracellular] | several | - | - | -
Exchange of Linoleoyl Ethanolamide | Linoleoyl Ethanolamide [extracellular] => Linoleoyl Ethanolamide [boundary] | several | - | - | -
Exchange of Linoleoyl Ethanolamide (reversible) | Linoleoyl Ethanolamide [boundary] => Linoleoyl Ethanolamide [extracellular] | several | - | - | -
Exchange of Linoleyl Carnitine | linoleic-carnitine [extracellular] => linoleic-carnitine [boundary] | several | - | - | -
Exchange of Linoleyl Carnitine (reversible) | linoleic-carnitine [boundary] => linoleic-carnitine [extracellular] | several | - | - | -
Exchange of L-Pipecolic Acid | L-pipecolate [extracellular] => L-pipecolate [boundary] | several | - | - | -
Exchange of L-Pipecolic Acid (reversible) | L-pipecolate [boundary] => L-pipecolate [extracellular] | several | - | - | -
Exchange of 1-Arachidonoyl Glycerol | 1-Arachidonoyl Glycerol [extracellular] => 1-Arachidonoyl Glycerol [boundary] | several | - | - | -
Exchange of 1-Arachidonoyl Glycerol (reversible) | 1-Arachidonoyl Glycerol [boundary] => 1-Arachidonoyl Glycerol [extracellular] | several | - | - | -
Exchange of 1-Linoleoylglycerol | 1-Linoleoylglycerol [extracellular] => 1-Linoleoylglycerol [boundary] | several | - | - | -
Exchange of 1-Linoleoylglycerol (reversible) | 1-Linoleoylglycerol [boundary] => 1-Linoleoylglycerol [extracellular] | several | - | - | -
Exchange of 1-Oleoylglycerol | 1-Oleoylglycerol [extracellular] => 1-Oleoylglycerol [boundary] | several | - | - | -
Exchange of 1-Oleoylglycerol (reversible) | 1-Oleoylglycerol [boundary] => 1-Oleoylglycerol [extracellular] | several | - | - | -
Exchange of 1-Palmitoylglycerol | 1-Palmitoylglycerol [extracellular] => 1-Palmitoylglycerol [boundary] | several | - | - | -
Exchange of 1-Palmitoylglycerol (reversible) | 1-Palmitoylglycerol [boundary] => 1-Palmitoylglycerol [extracellular] | several | - | - | -
Exchange of 1-Stearoylglycerol | 1-Stearoylglycerol [extracellular] => 1-Stearoylglycerol [boundary] | several | - | - | -
Exchange of 1-Stearoylglycerol (reversible) | 1-Stearoylglycerol [boundary] => 1-Stearoylglycerol [extracellular] | several | - | - | -
Exchange of (R)-Mevalonate | (R)-mevalonate [extracellular] => (R)-mevalonate [boundary] | several | - | - | -
Exchange of (R)-Mevalonate (reversible) | (R)-mevalonate [boundary] => (R)-mevalonate [extracellular] | several | - | - | -
Exchange of Myo-Inositol 1-Phosphate | inositol-1-phosphate [extracellular] => inositol-1-phosphate [boundary] | several | - | - | -
Exchange of Myo-Inositol 1-Phosphate (reversible) | inositol-1-phosphate [boundary] => inositol-1-phosphate [extracellular] | several | - | - | -
Transport of Myo-Inositol 1-Phosphate, Proton Symport | H+ [extracellular] + inositol-1-phosphate [extracellular] => H+ [cytosol] + inositol-1-phosphate [cytosol] | several | - | - | -
Transport of Myo-Inositol 1-Phosphate, Proton Symport (reversible) | H+ [cytosol] + inositol-1-phosphate [cytosol] => H+ [extracellular] + inositol-1-phosphate [extracellular] | several | - | - | -
Exchange of N-Acetyl-L-Aspartate | N-acetyl-L-aspartate [extracellular] => N-acetyl-L-aspartate [boundary] | several | - | - | -
Exchange of N-Acetyl-L-Aspartate (reversible) | N-acetyl-L-aspartate [boundary] => N-acetyl-L-aspartate [extracellular] | several | - | - | -
Exchange of N- (Omega)-Hydroxyarginine | N-(omega)-hydroxyarginine [extracellular] => N-(omega)-hydroxyarginine [boundary] | several | - | - | -
Exchange of N- (Omega)-Hydroxyarginine (reversible) | N-(omega)-hydroxyarginine [boundary] => N-(omega)-hydroxyarginine [extracellular] | several | - | - | -
Exchange of Oleoyl Ethanolamide | Oleoyl Ethanolamide [extracellular] => Oleoyl Ethanolamide [boundary] | several | - | - | -
Exchange of Oleoyl Ethanolamide (reversible) | Oleoyl Ethanolamide [boundary] => Oleoyl Ethanolamide [extracellular] | several | - | - | -
Exchange of 1-Arachidonoylglycerophosphoinositol | 1-Arachidonoylglycerophosphoinositol [extracellular] => 1-Arachidonoylglycerophosphoinositol [boundary] | several | - | - | -
Exchange of 1-Arachidonoylglycerophosphoinositol (reversible) | 1-Arachidonoylglycerophosphoinositol [boundary] => 1-Arachidonoylglycerophosphoinositol [extracellular] | several | - | - | -
Exchange of 1-Palmitoylglycerophosphoinositol | 1-Palmitoylglycerophosphoinositol [extracellular] => 1-Palmitoylglycerophosphoinositol [boundary] | several | - | - | -
Exchange of 1-Palmitoylglycerophosphoinositol (reversible) | 1-Palmitoylglycerophosphoinositol [boundary] => 1-Palmitoylglycerophosphoinositol [extracellular] | several | - | - | -
Exchange of 1-Stearoylglycerophosphoinositol | 1-Stearoylglycerophosphoinositol [extracellular] => 1-Stearoylglycerophosphoinositol [boundary] | several | - | - | -
Exchange of 1-Stearoylglycerophosphoinositol (reversible) | 1-Stearoylglycerophosphoinositol [boundary] => 1-Stearoylglycerophosphoinositol [extracellular] | several | - | - | -
Exchange of 2-Linoleoylglycerophosphocholine | 2-Linoleoylglycerophosphocholine [extracellular] => 2-Linoleoylglycerophosphocholine [boundary] | several | - | - | -
Exchange of 2-Linoleoylglycerophosphocholine (reversible) | 2-Linoleoylglycerophosphocholine [boundary] => 2-Linoleoylglycerophosphocholine [extracellular] | several | - | - | -
Exchange of 2-Oleoylglycerophosphocholine | 2-Oleoylglycerophosphocholine [extracellular] => 2-Oleoylglycerophosphocholine [boundary] | several | - | - | -
Exchange of 2-Oleoylglycerophosphocholine (reversible) | 2-Oleoylglycerophosphocholine [boundary] => 2-Oleoylglycerophosphocholine [extracellular] | several | - | - | -
Exchange of 2-Palmitoylglycerophosphocholine | 2-Palmitoylglycerophosphocholine [extracellular] => 2-Palmitoylglycerophosphocholine [boundary] | several | - | - | -
Exchange of 2-Palmitoylglycerophosphocholine (reversible) | 2-Palmitoylglycerophosphocholine [boundary] => 2-Palmitoylglycerophosphocholine [extracellular] | several | - | - | -
Exchange of 2-Stearoylglycerophosphocholine | 2-Stearoylglycerophosphocholine [extracellular] => 2-Stearoylglycerophosphocholine [boundary] | several | - | - | -
Exchange of 2-Stearoylglycerophosphocholine (reversible) | 2-Stearoylglycerophosphocholine [boundary] => 2-Stearoylglycerophosphocholine [extracellular] | several | - | - | -
Exchange of 1-Arachidonoyl-Glycero-3-Phosphocholine | 1-Arachidonoyl-Glycero-3-Phosphocholine [extracellular] => 1-Arachidonoyl-Glycero-3-Phosphocholine [boundary] | several | - | - | -
Exchange of 1-Arachidonoyl-Glycero-3-Phosphocholine (reversible) | 1-Arachidonoyl-Glycero-3-Phosphocholine [boundary] => 1-Arachidonoyl-Glycero-3-Phosphocholine [extracellular] | several | - | - | -
Exchange of 1-Docosahexaenoylglycerophosphocholine | 1-Docosahexaenoylglycerophosphocholine [extracellular] => 1-Docosahexaenoylglycerophosphocholine [boundary] | several | - | - | -
Exchange of 1-Docosahexaenoylglycerophosphocholine (reversible) | 1-Docosahexaenoylglycerophosphocholine [boundary] => 1-Docosahexaenoylglycerophosphocholine [extracellular] | several | - | - | -
Exchange of 1-Eicosadienoylglycerophosphocholine (Delta 11, 14) | 1-Eicosadienoylglycerophosphocholine (Delta 11,14) [extracellular] => 1-Eicosadienoylglycerophosphocholine (Delta 11,14) [boundary] | several | - | - | -
Exchange of 1-Eicosadienoylglycerophosphocholine (Delta 11, 14) (reversible) | 1-Eicosadienoylglycerophosphocholine (Delta 11,14) [boundary] => 1-Eicosadienoylglycerophosphocholine (Delta 11,14) [extracellular] | several | - | - | -
Exchange of 1-Eicosatrienoylglycerophosphocholine (Delta 11, 14, 17) | 1-Eicosatrienoylglycerophosphocholine (Delta 11, 14, 17) [extracellular] => 1-Eicosatrienoylglycerophosphocholine (Delta 11, 14, 17) [boundary] | several | - | - | -
Exchange of 1-Eicosatrienoylglycerophosphocholine (Delta 11, 14, 17) (reversible) | 1-Eicosatrienoylglycerophosphocholine (Delta 11, 14, 17) [boundary] => 1-Eicosatrienoylglycerophosphocholine (Delta 11, 14, 17) [extracellular] | several | - | - | -
Exchange of 1-Heptadecanoylglycerophosphocholine | 1-Heptadecanoylglycerophosphocholine [extracellular] => 1-Heptadecanoylglycerophosphocholine [boundary] | several | - | - | -
Exchange of 1-Heptadecanoylglycerophosphocholine (reversible) | 1-Heptadecanoylglycerophosphocholine [boundary] => 1-Heptadecanoylglycerophosphocholine [extracellular] | several | - | - | -
Exchange of 1-Linoleoylglycerophosphocholine (Delta 9, 12) | 1-Linoleoylglycerophosphocholine (Delta 9,12) [extracellular] => 1-Linoleoylglycerophosphocholine (Delta 9,12) [boundary] | several | - | - | -
Exchange of 1-Linoleoylglycerophosphocholine (Delta 9, 12) (reversible) | 1-Linoleoylglycerophosphocholine (Delta 9,12) [boundary] => 1-Linoleoylglycerophosphocholine (Delta 9,12) [extracellular] | several | - | - | -
Exchange of 1-Myristoylglycerophosphocholine | 1-Myristoylglycerophosphocholine [extracellular] => 1-Myristoylglycerophosphocholine [boundary] | several | - | - | -
Exchange of 1-Myristoylglycerophosphocholine (reversible) | 1-Myristoylglycerophosphocholine [boundary] => 1-Myristoylglycerophosphocholine [extracellular] | several | - | - | -
Exchange of 1-Pentadecanoylglycerophosphocholine, Sn1-Lpc (15:0) | 1-Pentadecanoylglycerophosphocholine, Sn1-Lpc (15:0) [extracellular] => 1-Pentadecanoylglycerophosphocholine, Sn1-Lpc (15:0) [boundary] | several | - | - | -
Exchange of 1-Pentadecanoylglycerophosphocholine, Sn1-Lpc (15:0) (reversible) | 1-Pentadecanoylglycerophosphocholine, Sn1-Lpc (15:0) [boundary] => 1-Pentadecanoylglycerophosphocholine, Sn1-Lpc (15:0) [extracellular] | several | - | - | -
Exchange of 1-Octadeca-Trienoylglycerophosphocholine, Sn1-Lpc (18:3, Delta 9, 12, 15) | 1-Octadeca-Trienoylglycerophosphocholine, Sn1-Lpc (18:3, Delta 9, 12, 15) [extracellular] => 1-Octadeca-Trienoylglycerophosphocholine, Sn1-Lpc (18:3, Delta 9, 12, 15) [boundary] | several | - | - | -
Exchange of 1-Octadeca-Trienoylglycerophosphocholine, Sn1-Lpc (18:3, Delta 9, 12, 15) (reversible) | 1-Octadeca-Trienoylglycerophosphocholine, Sn1-Lpc (18:3, Delta 9, 12, 15) [boundary] => 1-Octadeca-Trienoylglycerophosphocholine, Sn1-Lpc (18:3, Delta 9, 12, 15) [extracellular] | several | - | - | -
Exchange of 1-Octadeca-Trienoylglycerophosphocholine, Sn1-Lpc (18:3, Delta 6, 9, 12) | 1-Octadeca-Trienoylglycerophosphocholine, Sn1-Lpc (18:3, Delta 6, 9, 12) [extracellular] => 1-Octadeca-Trienoylglycerophosphocholine, Sn1-Lpc (18:3, Delta 6, 9, 12) [boundary] | several | - | - | -
Exchange of 1-Octadeca-Trienoylglycerophosphocholine, Sn1-Lpc (18:3, Delta 6, 9, 12) (reversible) | 1-Octadeca-Trienoylglycerophosphocholine, Sn1-Lpc (18:3, Delta 6, 9, 12) [boundary] => 1-Octadeca-Trienoylglycerophosphocholine, Sn1-Lpc (18:3, Delta 6, 9, 12) [extracellular] | several | - | - | -
Exchange of 1-NoNADecanoylglycerophosphocholine, Sn1-Lpc (19:0) | 1-Nonadecanoylglycerophosphocholine, Sn1-Lpc (19:0) [extracellular] => 1-Nonadecanoylglycerophosphocholine, Sn1-Lpc (19:0) [boundary] | several | - | - | -
Exchange of 1-NoNADecanoylglycerophosphocholine, Sn1-Lpc (19:0) (reversible) | 1-Nonadecanoylglycerophosphocholine, Sn1-Lpc (19:0) [boundary] => 1-Nonadecanoylglycerophosphocholine, Sn1-Lpc (19:0) [extracellular] | several | - | - | -
Exchange of 1-Eicosenoylglycerophosphocholine (Delta 11) , Sn1-Lpc (20:1) | 1-Eicosenoylglycerophosphocholine (Delta 11) ,Sn1-Lpc (20:1) [extracellular] => 1-Eicosenoylglycerophosphocholine (Delta 11) ,Sn1-Lpc (20:1) [boundary] | several | - | - | -
Exchange of 1-Eicosenoylglycerophosphocholine (Delta 11) , Sn1-Lpc (20:1) (reversible) | 1-Eicosenoylglycerophosphocholine (Delta 11) ,Sn1-Lpc (20:1) [boundary] => 1-Eicosenoylglycerophosphocholine (Delta 11) ,Sn1-Lpc (20:1) [extracellular] | several | - | - | -
Exchange of 1-Dihomo-Linolenoylglycerophosphocholine (20:3, Delta 8, 11, 14), Lysopc A C20:3 | 1-Dihomo-Linolenoylglycerophosphocholine (20:3, Delta 8, 11, 14), Lysopc A C20:3 [extracellular] => 1-Dihomo-Linolenoylglycerophosphocholine (20:3, Delta 8, 11, 14), Lysopc A C20:3 [boundary] | several | - | - | -
Exchange of 1-Dihomo-Linolenoylglycerophosphocholine (20:3, Delta 8, 11, 14), Lysopc A C20:3 (reversible) | 1-Dihomo-Linolenoylglycerophosphocholine (20:3, Delta 8, 11, 14), Lysopc A C20:3 [boundary] => 1-Dihomo-Linolenoylglycerophosphocholine (20:3, Delta 8, 11, 14), Lysopc A C20:3 [extracellular] | several | - | - | -
Exchange of 1-Eicosatetraenoylglycerophosphocholine (Delta 8, 11, 14, 17), Sn1-Lpc (20:4) | 1-Eicosatetraenoylglycerophosphocholine (Delta 8, 11, 14, 17), Sn1-Lpc (20:4) [extracellular] => 1-Eicosatetraenoylglycerophosphocholine (Delta 8, 11, 14, 17), Sn1-Lpc (20:4) [boundary] | several | - | - | -
Exchange of 1-Eicosatetraenoylglycerophosphocholine (Delta 8, 11, 14, 17), Sn1-Lpc (20:4) (reversible) | 1-Eicosatetraenoylglycerophosphocholine (Delta 8, 11, 14, 17), Sn1-Lpc (20:4) [boundary] => 1-Eicosatetraenoylglycerophosphocholine (Delta 8, 11, 14, 17), Sn1-Lpc (20:4) [extracellular] | several | - | - | -
Exchange of 1-Eicosapentenoylglycerophosphocholine (Delta 5, 8, 11, 14, 17), Sn1-Lpc (20:5) | 1-Eicosapentenoylglycerophosphocholine (Delta 5, 8, 11, 14, 17), Sn1-Lpc (20:5) [extracellular] => 1-Eicosapentenoylglycerophosphocholine (Delta 5, 8, 11, 14, 17), Sn1-Lpc (20:5) [boundary] | several | - | - | -
Exchange of 1-Eicosapentenoylglycerophosphocholine (Delta 5, 8, 11, 14, 17), Sn1-Lpc (20:5) (reversible) | 1-Eicosapentenoylglycerophosphocholine (Delta 5, 8, 11, 14, 17), Sn1-Lpc (20:5) [boundary] => 1-Eicosapentenoylglycerophosphocholine (Delta 5, 8, 11, 14, 17), Sn1-Lpc (20:5) [extracellular] | several | - | - | -
Exchange of 1-Docosatetraenoylglycerophosphocholine (Delta 7, 10, 13, 16), Sn1-Lpc (22:4) | 1-Docosatetraenoylglycerophosphocholine (Delta 7, 10, 13, 16), Sn1-Lpc (22:4) [extracellular] => 1-Docosatetraenoylglycerophosphocholine (Delta 7, 10, 13, 16), Sn1-Lpc (22:4) [boundary] | several | - | - | -
Exchange of 1-Docosatetraenoylglycerophosphocholine (Delta 7, 10, 13, 16), Sn1-Lpc (22:4) (reversible) | 1-Docosatetraenoylglycerophosphocholine (Delta 7, 10, 13, 16), Sn1-Lpc (22:4) [boundary] => 1-Docosatetraenoylglycerophosphocholine (Delta 7, 10, 13, 16), Sn1-Lpc (22:4) [extracellular] | several | - | - | -
Exchange of 1-Docosapentenoylglycerophosphocholine (Delta 7, 10, 13, 16, 19), Sn1-Lpc (22:5)-W3 | 1-Docosapentenoylglycerophosphocholine (Delta 7, 10, 13, 16, 19), Sn1-Lpc (22:5)-W3 [extracellular] => 1-Docosapentenoylglycerophosphocholine (Delta 7, 10, 13, 16, 19), Sn1-Lpc (22:5)-W3 [boundary] | several | - | - | -
Exchange of 1-Docosapentenoylglycerophosphocholine (Delta 7, 10, 13, 16, 19), Sn1-Lpc (22:5)-W3 (reversible) | 1-Docosapentenoylglycerophosphocholine (Delta 7, 10, 13, 16, 19), Sn1-Lpc (22:5)-W3 [boundary] => 1-Docosapentenoylglycerophosphocholine (Delta 7, 10, 13, 16, 19), Sn1-Lpc (22:5)-W3 [extracellular] | several | - | - | -
Exchange of 1-Docosapentenoylglycerophosphocholine (Delta 4, 7, 10, 13, 16), Sn1-Lpc (22:5)-W6 | 1-Docosapentenoylglycerophosphocholine (Delta 4, 7, 10, 13, 16), Sn1-Lpc (22:5)-W6 [extracellular] => 1-Docosapentenoylglycerophosphocholine (Delta 4, 7, 10, 13, 16), Sn1-Lpc (22:5)-W6 [boundary] | several | - | - | -
Exchange of 1-Docosapentenoylglycerophosphocholine (Delta 4, 7, 10, 13, 16), Sn1-Lpc (22:5)-W6 (reversible) | 1-Docosapentenoylglycerophosphocholine (Delta 4, 7, 10, 13, 16), Sn1-Lpc (22:5)-W6 [boundary] => 1-Docosapentenoylglycerophosphocholine (Delta 4, 7, 10, 13, 16), Sn1-Lpc (22:5)-W6 [extracellular] | several | - | - | -
Exchange of 1-Docosahexenoylglycerophosphocholine (Delta 4, 7, 10, 13, 16, 19), Sn1-Lpc (22:6) | 1-Docosahexenoylglycerophosphocholine (Delta 4, 7, 10, 13, 16, 19), Sn1-Lpc (22:6) [extracellular] => 1-Docosahexenoylglycerophosphocholine (Delta 4, 7, 10, 13, 16, 19), Sn1-Lpc (22:6) [boundary] | several | - | - | -
Exchange of 1-Docosahexenoylglycerophosphocholine (Delta 4, 7, 10, 13, 16, 19), Sn1-Lpc (22:6) (reversible) | 1-Docosahexenoylglycerophosphocholine (Delta 4, 7, 10, 13, 16, 19), Sn1-Lpc (22:6) [boundary] => 1-Docosahexenoylglycerophosphocholine (Delta 4, 7, 10, 13, 16, 19), Sn1-Lpc (22:6) [extracellular] | several | - | - | -
Exchange of 1-Lignocericylglycerophosphocholine (24:0), Lysopc A C24 | 1-Lignocericylglycerophosphocholine (24:0), Lysopc A C24 [extracellular] => 1-Lignocericylglycerophosphocholine (24:0), Lysopc A C24 [boundary] | several | - | - | -
Exchange of 1-Lignocericylglycerophosphocholine (24:0), Lysopc A C24 (reversible) | 1-Lignocericylglycerophosphocholine (24:0), Lysopc A C24 [boundary] => 1-Lignocericylglycerophosphocholine (24:0), Lysopc A C24 [extracellular] | several | - | - | -
Exchange of Lysopc A C26:1 (Delta 5) | Lysopc A C26:1 (Delta 5) [extracellular] => Lysopc A C26:1 (Delta 5) [boundary] | several | - | - | -
Exchange of Lysopc A C26:1 (Delta 5) (reversible) | Lysopc A C26:1 (Delta 5) [boundary] => Lysopc A C26:1 (Delta 5) [extracellular] | several | - | - | -
Exchange of Lysopc A C28:0 | Lysopc A C28:0 [extracellular] => Lysopc A C28:0 [boundary] | several | - | - | -
Exchange of Lysopc A C28:0 (reversible) | Lysopc A C28:0 [boundary] => Lysopc A C28:0 [extracellular] | several | - | - | -
Exchange of Lysopc A C28:1 (Delta 5) | Lysopc A C28:1 (Delta 5) [extracellular] => Lysopc A C28:1 (Delta 5) [boundary] | several | - | - | -
Exchange of Lysopc A C28:1 (Delta 5) (reversible) | Lysopc A C28:1 (Delta 5) [boundary] => Lysopc A C28:1 (Delta 5) [extracellular] | several | - | - | -
Exchange of 1-Oleoylglycerophosphocholine (Delta 9) | 1-Oleoylglycerophosphocholine (Delta 9) [extracellular] => 1-Oleoylglycerophosphocholine (Delta 9) [boundary] | several | - | - | -
Exchange of 1-Oleoylglycerophosphocholine (Delta 9) (reversible) | 1-Oleoylglycerophosphocholine (Delta 9) [boundary] => 1-Oleoylglycerophosphocholine (Delta 9) [extracellular] | several | - | - | -
Exchange of 1-Palmitoylglycerophosphocholine | 1-Palmitoylglycerophosphocholine [extracellular] => 1-Palmitoylglycerophosphocholine [boundary] | several | - | - | -
Exchange of 1-Palmitoylglycerophosphocholine (reversible) | 1-Palmitoylglycerophosphocholine [boundary] => 1-Palmitoylglycerophosphocholine [extracellular] | several | - | - | -
Exchange of 1-Palmitoleoylglycerophosphocholine (Delta 9) | 1-Palmitoleoylglycerophosphocholine (Delta 9) [extracellular] => 1-Palmitoleoylglycerophosphocholine (Delta 9) [boundary] | several | - | - | -
Exchange of 1-Palmitoleoylglycerophosphocholine (Delta 9) (reversible) | 1-Palmitoleoylglycerophosphocholine (Delta 9) [boundary] => 1-Palmitoleoylglycerophosphocholine (Delta 9) [extracellular] | several | - | - | -
Exchange of 1-Stearoylglycerophosphocholine | 1-Stearoylglycerophosphocholine [extracellular] => 1-Stearoylglycerophosphocholine [boundary] | several | - | - | -
Exchange of 1-Stearoylglycerophosphocholine (reversible) | 1-Stearoylglycerophosphocholine [boundary] => 1-Stearoylglycerophosphocholine [extracellular] | several | - | - | -
Exchange of Erythro-5-Hydroxy-L-Lysinium | L-hydroxylysine [extracellular] => L-hydroxylysine [boundary] | several | - | - | -
Exchange of Erythro-5-Hydroxy-L-Lysinium (reversible) | L-hydroxylysine [boundary] => L-hydroxylysine [extracellular] | several | - | - | -
Exchange of 1-Didecanoylglycerophosphoethanolamine (C12:0 Pe) | 1-Didecanoylglycerophosphoethanolamine (C12:0 Pe) [extracellular] => 1-Didecanoylglycerophosphoethanolamine (C12:0 Pe) [boundary] | several | - | - | -
Exchange of 1-Didecanoylglycerophosphoethanolamine (C12:0 Pe) (reversible) | 1-Didecanoylglycerophosphoethanolamine (C12:0 Pe) [boundary] => 1-Didecanoylglycerophosphoethanolamine (C12:0 Pe) [extracellular] | several | - | - | -
Exchange of 1-Tridecanoylglycerophosphoethanolamine (C13:0 Pe) | 1-Tridecanoylglycerophosphoethanolamine (C13:0 Pe) [extracellular] => 1-Tridecanoylglycerophosphoethanolamine (C13:0 Pe) [boundary] | several | - | - | -
Exchange of 1-Tridecanoylglycerophosphoethanolamine (C13:0 Pe) (reversible) | 1-Tridecanoylglycerophosphoethanolamine (C13:0 Pe) [boundary] => 1-Tridecanoylglycerophosphoethanolamine (C13:0 Pe) [extracellular] | several | - | - | -
Exchange of 1-Myristoylglycerophosphoethanolamine (C14:0 Pe) | 1-Myristoylglycerophosphoethanolamine (C14:0 Pe) [extracellular] => 1-Myristoylglycerophosphoethanolamine (C14:0 Pe) [boundary] | several | - | - | -
Exchange of 1-Myristoylglycerophosphoethanolamine (C14:0 Pe) (reversible) | 1-Myristoylglycerophosphoethanolamine (C14:0 Pe) [boundary] => 1-Myristoylglycerophosphoethanolamine (C14:0 Pe) [extracellular] | several | - | - | -
Exchange of 1-Pentadecanoylglycerophosphoethanolamine (C15:0 Pe) | 1-Pentadecanoylglycerophosphoethanolamine (C15:0 Pe) [extracellular] => 1-Pentadecanoylglycerophosphoethanolamine (C15:0 Pe) [boundary] | several | - | - | -
Exchange of 1-Pentadecanoylglycerophosphoethanolamine (C15:0 Pe) (reversible) | 1-Pentadecanoylglycerophosphoethanolamine (C15:0 Pe) [boundary] => 1-Pentadecanoylglycerophosphoethanolamine (C15:0 Pe) [extracellular] | several | - | - | -
Exchange of 1-Hexadecenoylglycerophosphoethanolamine (C16:1 Pe, Delta 9) | 1-Hexadecenoylglycerophosphoethanolamine (C16:1 Pe, Delta 9) [extracellular] => 1-Hexadecenoylglycerophosphoethanolamine (C16:1 Pe, Delta 9) [boundary] | several | - | - | -
Exchange of 1-Hexadecenoylglycerophosphoethanolamine (C16:1 Pe, Delta 9) (reversible) | 1-Hexadecenoylglycerophosphoethanolamine (C16:1 Pe, Delta 9) [boundary] => 1-Hexadecenoylglycerophosphoethanolamine (C16:1 Pe, Delta 9) [extracellular] | several | - | - | -
Exchange of 1-Heptadecanoylglycerophosphoethanolamine (C17:0 Pe) | 1-Heptadecanoylglycerophosphoethanolamine (C17:0 Pe) [extracellular] => 1-Heptadecanoylglycerophosphoethanolamine (C17:0 Pe) [boundary] | several | - | - | -
Exchange of 1-Heptadecanoylglycerophosphoethanolamine (C17:0 Pe) (reversible) | 1-Heptadecanoylglycerophosphoethanolamine (C17:0 Pe) [boundary] => 1-Heptadecanoylglycerophosphoethanolamine (C17:0 Pe) [extracellular] | several | - | - | -
Exchange of 1-Eicosatrienoylglycerophosphoethanolamine (Delta 11, 14, 17), Lpe (20:3) | 1-Eicosatrienoylglycerophosphoethanolamine (Delta 11, 14, 17), Lpe (20:3) [extracellular] => 1-Eicosatrienoylglycerophosphoethanolamine (Delta 11, 14, 17), Lpe (20:3) [boundary] | several | - | - | -
Exchange of 1-Eicosatrienoylglycerophosphoethanolamine (Delta 11, 14, 17), Lpe (20:3) (reversible) | 1-Eicosatrienoylglycerophosphoethanolamine (Delta 11, 14, 17), Lpe (20:3) [boundary] => 1-Eicosatrienoylglycerophosphoethanolamine (Delta 11, 14, 17), Lpe (20:3) [extracellular] | several | - | - | -
Exchange of 1-Docosatetraenoyglycerophosphoethanolamine (22:4, Delta 7, 10, 13, 16) | 1-Docosatetraenoyglycerophosphoethanolamine (22:4, Delta 7, 10, 13, 16) [extracellular] => 1-Docosatetraenoyglycerophosphoethanolamine (22:4, Delta 7, 10, 13, 16) [boundary] | several | - | - | -
Exchange of 1-Docosatetraenoyglycerophosphoethanolamine (22:4, Delta 7, 10, 13, 16) (reversible) | 1-Docosatetraenoyglycerophosphoethanolamine (22:4, Delta 7, 10, 13, 16) [boundary] => 1-Docosatetraenoyglycerophosphoethanolamine (22:4, Delta 7, 10, 13, 16) [extracellular] | several | - | - | -
Exchange of 1-Docosahexenoylglyceroethanolamine (Delta 4, 7, 10, 13, 16, 19), Lpe (22:6) | 1-Docosahexenoylglyceroethanolamine (Delta 4, 7, 10, 13, 16, 19), Lpe (22:6) [extracellular] => 1-Docosahexenoylglyceroethanolamine (Delta 4, 7, 10, 13, 16, 19), Lpe (22:6) [boundary] | several | - | - | -
Exchange of 1-Docosahexenoylglyceroethanolamine (Delta 4, 7, 10, 13, 16, 19), Lpe (22:6) (reversible) | 1-Docosahexenoylglyceroethanolamine (Delta 4, 7, 10, 13, 16, 19), Lpe (22:6) [boundary] => 1-Docosahexenoylglyceroethanolamine (Delta 4, 7, 10, 13, 16, 19), Lpe (22:6) [extracellular] | several | - | - | -
Exchange of 2-Linoleoylglycerophosphoethanolamine | 2-Linoleoylglycerophosphoethanolamine [extracellular] => 2-Linoleoylglycerophosphoethanolamine [boundary] | several | - | - | -
Exchange of 2-Linoleoylglycerophosphoethanolamine (reversible) | 2-Linoleoylglycerophosphoethanolamine [boundary] => 2-Linoleoylglycerophosphoethanolamine [extracellular] | several | - | - | -
Exchange of 1-Arachidonoyl-Sn-Glycero-3-Phosphoethanolamine | 1-Arachidonoyl-Sn-Glycero-3-Phosphoethanolamine [extracellular] => 1-Arachidonoyl-Sn-Glycero-3-Phosphoethanolamine [boundary] | several | - | - | -
Exchange of 1-Arachidonoyl-Sn-Glycero-3-Phosphoethanolamine (reversible) | 1-Arachidonoyl-Sn-Glycero-3-Phosphoethanolamine [boundary] => 1-Arachidonoyl-Sn-Glycero-3-Phosphoethanolamine [extracellular] | several | - | - | -
Exchange of 1-Dihomo-Linolenoylglycerophosphoethanolamine (20:3, Delta 8, 11, 14) | 1-Dihomo-Linolenoylglycerophosphoethanolamine (20:3, Delta 8, 11, 14) [extracellular] => 1-Dihomo-Linolenoylglycerophosphoethanolamine (20:3, Delta 8, 11, 14) [boundary] | several | - | - | -
Exchange of 1-Dihomo-Linolenoylglycerophosphoethanolamine (20:3, Delta 8, 11, 14) (reversible) | 1-Dihomo-Linolenoylglycerophosphoethanolamine (20:3, Delta 8, 11, 14) [boundary] => 1-Dihomo-Linolenoylglycerophosphoethanolamine (20:3, Delta 8, 11, 14) [extracellular] | several | - | - | -
Exchange of 1-Linoleoylglycerophosphoethanolamine (Delta 9, 12) | 1-Linoleoylglycerophosphoethanolamine (Delta 9,12) [extracellular] => 1-Linoleoylglycerophosphoethanolamine (Delta 9,12) [boundary] | several | - | - | -
Exchange of 1-Linoleoylglycerophosphoethanolamine (Delta 9, 12) (reversible) | 1-Linoleoylglycerophosphoethanolamine (Delta 9,12) [boundary] => 1-Linoleoylglycerophosphoethanolamine (Delta 9,12) [extracellular] | several | - | - | -
Exchange of Pentadecanoyl Thanolamide (C15:0) | Pentadecanoyl Thanolamide (C15:0) [extracellular] => Pentadecanoyl Thanolamide (C15:0) [boundary] | several | - | - | -
Exchange of Pentadecanoyl Thanolamide (C15:0) (reversible) | Pentadecanoyl Thanolamide (C15:0) [boundary] => Pentadecanoyl Thanolamide (C15:0) [extracellular] | several | - | - | -
Exchange of 1-Oleoylglycerophosphoethanolamine (Delta 9) | 1-Oleoylglycerophosphoethanolamine (Delta 9) [extracellular] => 1-Oleoylglycerophosphoethanolamine (Delta 9) [boundary] | several | - | - | -
Exchange of 1-Oleoylglycerophosphoethanolamine (Delta 9) (reversible) | 1-Oleoylglycerophosphoethanolamine (Delta 9) [boundary] => 1-Oleoylglycerophosphoethanolamine (Delta 9) [extracellular] | several | - | - | -
Exchange of 1-Palmitoylglycerophosphoethanolamine | 1-Palmitoylglycerophosphoethanolamine [extracellular] => 1-Palmitoylglycerophosphoethanolamine [boundary] | several | - | - | -
Exchange of 1-Palmitoylglycerophosphoethanolamine (reversible) | 1-Palmitoylglycerophosphoethanolamine [boundary] => 1-Palmitoylglycerophosphoethanolamine [extracellular] | several | - | - | -
Exchange of 1-Stearoylglycerophosphoethanolamine | 1-Stearoylglycerophosphoethanolamine [extracellular] => 1-Stearoylglycerophosphoethanolamine [boundary] | several | - | - | -
Exchange of 1-Stearoylglycerophosphoethanolamine (reversible) | 1-Stearoylglycerophosphoethanolamine [boundary] => 1-Stearoylglycerophosphoethanolamine [extracellular] | several | - | - | -
Exchange of Palmitoylethanolamide | Palmitoylethanolamide [extracellular] => Palmitoylethanolamide [boundary] | several | - | - | -
Exchange of Palmitoylethanolamide (reversible) | Palmitoylethanolamide [boundary] => Palmitoylethanolamide [extracellular] | several | - | - | -
Exchange of L-Saccharopinate | saccharopine [extracellular] => saccharopine [boundary] | several | - | - | -
Exchange of L-Saccharopinate (reversible) | saccharopine [boundary] => saccharopine [extracellular] | several | - | - | -
Exchange of Sebacic Acid | Sebacicacid [extracellular] => Sebacicacid [boundary] | several | - | - | -
Exchange of Sebacic Acid (reversible) | Sebacicacid [boundary] => Sebacicacid [extracellular] | several | - | - | -
Exchange of Sphingomyelin (D18:0/24:1) | Sm (D18:0/24:1), Sphingomyelin [extracellular] => Sm (D18:0/24:1), Sphingomyelin [boundary] | several | - | - | -
Exchange of Sphingomyelin (D18:0/24:1) (reversible) | Sm (D18:0/24:1), Sphingomyelin [boundary] => Sm (D18:0/24:1), Sphingomyelin [extracellular] | several | - | - | -
Exchange of Sphingomyelin (D18:1/14:0) | Sm (D18:1/14:0), Sphingomyelin [extracellular] => Sm (D18:1/14:0), Sphingomyelin [boundary] | several | - | - | -
Exchange of Sphingomyelin (D18:1/14:0) (reversible) | Sm (D18:1/14:0), Sphingomyelin [boundary] => Sm (D18:1/14:0), Sphingomyelin [extracellular] | several | - | - | -
Exchange of Sphingomyelin (D18:1/15:0) | Sm (D18:1/15:0), Sphingomyelin [extracellular] => Sm (D18:1/15:0), Sphingomyelin [boundary] | several | - | - | -
Exchange of Sphingomyelin (D18:1/15:0) (reversible) | Sm (D18:1/15:0), Sphingomyelin [boundary] => Sm (D18:1/15:0), Sphingomyelin [extracellular] | several | - | - | -
Exchange of Sphingomyelin (D18:1/16:0) | Sm (D18:1/16:0), Sphingomyelin [extracellular] => Sm (D18:1/16:0), Sphingomyelin [boundary] | several | - | - | -
Exchange of Sphingomyelin (D18:1/16:0) (reversible) | Sm (D18:1/16:0), Sphingomyelin [boundary] => Sm (D18:1/16:0), Sphingomyelin [extracellular] | several | - | - | -
Exchange of Sphingomyelin (D18:1/16:1) | Sm (D18:1/16:1), Sphingomyelin [extracellular] => Sm (D18:1/16:1), Sphingomyelin [boundary] | several | - | - | -
Exchange of Sphingomyelin (D18:1/16:1) (reversible) | Sm (D18:1/16:1), Sphingomyelin [boundary] => Sm (D18:1/16:1), Sphingomyelin [extracellular] | several | - | - | -
Exchange of Sphingomyelin (D18:1/17:0) | Sm (D18:1/17:0), Sphingomyelin [extracellular] => Sm (D18:1/17:0), Sphingomyelin [boundary] | several | - | - | -
Exchange of Sphingomyelin (D18:1/17:0) (reversible) | Sm (D18:1/17:0), Sphingomyelin [boundary] => Sm (D18:1/17:0), Sphingomyelin [extracellular] | several | - | - | -
Exchange of Sphingomyelin (D18:1/18:0) | Sm (D18:1/18:0), Sphingomyelin [extracellular] => Sm (D18:1/18:0), Sphingomyelin [boundary] | several | - | - | -
Exchange of Sphingomyelin (D18:1/18:0) (reversible) | Sm (D18:1/18:0), Sphingomyelin [boundary] => Sm (D18:1/18:0), Sphingomyelin [extracellular] | several | - | - | -
Exchange of Sphingomyelin (D18:1/18:1) | Sm (D18:1/18:1), Sphingomyelin [extracellular] => Sm (D18:1/18:1), Sphingomyelin [boundary] | several | - | - | -
Exchange of Sphingomyelin (D18:1/18:1) (reversible) | Sm (D18:1/18:1), Sphingomyelin [boundary] => Sm (D18:1/18:1), Sphingomyelin [extracellular] | several | - | - | -
Exchange of Sphingomyelin (D18:1/20:0) | Sm (D18:1/20:0), Sphingomyelin [extracellular] => Sm (D18:1/20:0), Sphingomyelin [boundary] | several | - | - | -
Exchange of Sphingomyelin (D18:1/20:0) (reversible) | Sm (D18:1/20:0), Sphingomyelin [boundary] => Sm (D18:1/20:0), Sphingomyelin [extracellular] | several | - | - | -
Exchange of Sphingomyelin (D18:1/20:1) | Sm (D18:1/20:1), Sphingomyelin [extracellular] => Sm (D18:1/20:1), Sphingomyelin [boundary] | several | - | - | -
Exchange of Sphingomyelin (D18:1/20:1) (reversible) | Sm (D18:1/20:1), Sphingomyelin [boundary] => Sm (D18:1/20:1), Sphingomyelin [extracellular] | several | - | - | -
Exchange of Sphingomyelin (D18:1/21:0) | Sm (D18:1/21:0), Sphingomyelin [extracellular] => Sm (D18:1/21:0), Sphingomyelin [boundary] | several | - | - | -
Exchange of Sphingomyelin (D18:1/21:0) (reversible) | Sm (D18:1/21:0), Sphingomyelin [boundary] => Sm (D18:1/21:0), Sphingomyelin [extracellular] | several | - | - | -
Exchange of Sphingomyelin (D18:1/22:0) | Sm (D18:1/22:0), Sphingomyelin [extracellular] => Sm (D18:1/22:0), Sphingomyelin [boundary] | several | - | - | -
Exchange of Sphingomyelin (D18:1/22:0) (reversible) | Sm (D18:1/22:0), Sphingomyelin [boundary] => Sm (D18:1/22:0), Sphingomyelin [extracellular] | several | - | - | -
Exchange of Sphingomyelin (D18:1/22:1) | Sm (D18:1/22:1), Sphingomyelin [extracellular] => Sm (D18:1/22:1), Sphingomyelin [boundary] | several | - | - | -
Exchange of Sphingomyelin (D18:1/22:1) (reversible) | Sm (D18:1/22:1), Sphingomyelin [boundary] => Sm (D18:1/22:1), Sphingomyelin [extracellular] | several | - | - | -
Exchange of Sphingomyelin (D18:1/23:0) | Sm (D18:1/23:0), Sphingomyelin [extracellular] => Sm (D18:1/23:0), Sphingomyelin [boundary] | several | - | - | -
Exchange of Sphingomyelin (D18:1/23:0) (reversible) | Sm (D18:1/23:0), Sphingomyelin [boundary] => Sm (D18:1/23:0), Sphingomyelin [extracellular] | several | - | - | -
Exchange of Sphingomyelin (D18:0/24:0) | Sm (D18:0/24:0), Sphingomyelin [extracellular] => Sm (D18:0/24:0), Sphingomyelin [boundary] | several | - | - | -

Subsystem: Exchange/demand reactions